One subsystem of AGORA2 Escherichia coli O26 H11 str CVM10224, a genome-scale metabolic model of Escherichia coli O26 H11 str CVM10224, version 2.01: 1132 reactions (part 5 of 5).

918. SKF 104557  (N-Despropyl Ropinirole) diffusion extracellular to periplasm
   SKF 104557 (N-Despropyl Ropinirole) [extracellular space] <-> SKF 104557 (N-Despropyl Ropinirole) [periplasm]

919. SKF 96990 Glucuronide diffusion extracellular to periplasm
   SKF 96990 Glucuronide [extracellular space] <-> SKF 96990 Glucuronide [periplasm]

920. Glucuronate transport in via proton symport SKF 96990 Glucuronide, periplasmatic
   H+ [periplasm] + SKF 96990 Glucuronide [periplasm] -> H+ [cytosol] + SKF 96990 Glucuronide [cytosol]

921. beta-glucuronidase reaction product export SKF 96990, periplasmatic
   SKF 96990 [cytosol] -> SKF 96990 [periplasm]

922. SKF 96990 diffusion extracellular to periplasm
   SKF 96990 [extracellular space] <-> SKF 96990 [periplasm]

923. SKF 89124 Glucuronide diffusion extracellular to periplasm
   SKF 89124 Glucuronide [extracellular space] <-> SKF 89124 Glucuronide [periplasm]

924. Glucuronate transport in via proton symport SKF 89124 Glucuronide, periplasmatic
   H+ [periplasm] + SKF 89124 Glucuronide [periplasm] -> H+ [cytosol] + SKF 89124 Glucuronide [cytosol]

925. beta-glucuronidase reaction product export Hydroxy Ropinirole, periplasmatic
   Hydroxy Ropinirole [cytosol] -> Hydroxy Ropinirole [periplasm]

926. Hydroxy Ropinirole diffusion extracellular to periplasm
   Hydroxy Ropinirole [extracellular space] <-> Hydroxy Ropinirole [periplasm]

927. rosuvastatin-glucuronide diffusion extracellular to periplasm
   rosuvastatin-glucuronide [extracellular space] <-> rosuvastatin-glucuronide [periplasm]

928. Glucuronate transport in via proton symport rosuvastatin-glucuronide, periplasmatic
   H+ [periplasm] + rosuvastatin-glucuronide [periplasm] -> H+ [cytosol] + rosuvastatin-glucuronide [cytosol]

929. beta-glucuronidase reaction product export rosuvastatin, periplasmatic
   rosuvastatin [cytosol] -> rosuvastatin [periplasm]

930. rosuvastatin diffusion extracellular to periplasm
   rosuvastatin [extracellular space] <-> rosuvastatin [periplasm]

931. R-6-Hydroxywarfarin Glucuronate diffusion extracellular to periplasm
   R-6-Hydroxywarfarin Glucuronate [extracellular space] <-> R-6-Hydroxywarfarin Glucuronate [periplasm]

932. Glucuronate transport in via proton symport R-6-Hydroxywarfarin Glucuronate, periplasmatic
   R-6-Hydroxywarfarin Glucuronate [periplasm] + H+ [periplasm] -> R-6-Hydroxywarfarin Glucuronate [cytosol] + H+ [cytosol]

933. beta-glucuronidase reaction product export R-6-Hydroxywarfarin, periplasmatic
   R-6-Hydroxywarfarin [cytosol] -> R-6-Hydroxywarfarin [periplasm]

934. R-6-Hydroxywarfarin diffusion extracellular to periplasm
   R-6-Hydroxywarfarin [extracellular space] <-> R-6-Hydroxywarfarin [periplasm]

935. R-7-Hydroxy Warfarin Glucuronate diffusion extracellular to periplasm
   R-7-Hydroxy Warfarin Glucuronate [extracellular space] <-> R-7-Hydroxy Warfarin Glucuronate [periplasm]

936. Glucuronate transport in via proton symport R-7-Hydroxy Warfarin Glucuronate, periplasmatic
   R-7-Hydroxy Warfarin Glucuronate [periplasm] + H+ [periplasm] -> R-7-Hydroxy Warfarin Glucuronate [cytosol] + H+ [cytosol]

937. beta-glucuronidase reaction product export R-7-Hydroxywarfarin, periplasmatic
   R-7-Hydroxywarfarin [cytosol] -> R-7-Hydroxywarfarin [periplasm]

938. R-7-Hydroxywarfarin diffusion extracellular to periplasm
   R-7-Hydroxywarfarin [extracellular space] <-> R-7-Hydroxywarfarin [periplasm]

939. R-8-Hydroxywarfarin Glucuronate diffusion extracellular to periplasm
   R-8-Hydroxywarfarin Glucuronate [extracellular space] <-> R-8-Hydroxywarfarin Glucuronate [periplasm]

940. Glucuronate transport in via proton symport R-8-Hydroxywarfarin Glucuronate, periplasmatic
   R-8-Hydroxywarfarin Glucuronate [periplasm] + H+ [periplasm] -> R-8-Hydroxywarfarin Glucuronate [cytosol] + H+ [cytosol]

941. beta-glucuronidase reaction product export R-8-Hydroxywarfarin, periplasmatic
   R-8-Hydroxywarfarin [cytosol] -> R-8-Hydroxywarfarin [periplasm]

942. R-8-Hydroxywarfarin diffusion extracellular to periplasm
   R-8-Hydroxywarfarin [extracellular space] <-> R-8-Hydroxywarfarin [periplasm]

943. Salicin diffusion extracellular to periplasm
   Salicin [extracellular space] <-> Salicin [periplasm]

944. salicin transport via PEP:Pyr PTS, periplasmatic
   Phosphoenolpyruvate [cytosol] + Salicin [periplasm] -> Pyruvate [cytosol] + Salicin 6-phosphate [cytosol]

945. D-glucitol diffusion extracellular to periplasm
   D-glucitol [extracellular space] <-> D-glucitol [periplasm]

946. D sorbitol transport via PEPPyr PTS, periplasmatic
   Phosphoenolpyruvate [cytosol] + D-glucitol [periplasm] -> Pyruvate [cytosol] + D-Sorbitol 6-phosphate [cytosol]

947. beta-glucuronidase reaction product export Sb-611855 (Intermediate Of M3), periplasmatic
   Sb-611855 (Intermediate Of M3) [cytosol] -> Sb-611855 (Intermediate Of M3) [periplasm]

948. Sb-611855 (Intermediate Of M3) diffusion extracellular to periplasm
   Sb-611855 (Intermediate Of M3) [extracellular space] <-> Sb-611855 (Intermediate Of M3) [periplasm]

949. beta-glucuronidase reaction product export Sb_Y (Intermediate Of M4), periplasmatic
   Sb_Y (Intermediate Of M4) [cytosol] -> Sb_Y (Intermediate Of M4) [periplasm]

950. Sb_Y (Intermediate Of M4) diffusion extracellular to periplasm
   Sb_Y (Intermediate Of M4) [extracellular space] <-> Sb_Y (Intermediate Of M4) [periplasm]

951. SCH 488128 diffusion extracellular to periplasm
   SCH 488128 [extracellular space] <-> SCH 488128 [periplasm]

952. Glucuronate transport in via proton symport SCH 488128, periplasmatic
   H+ [periplasm] + SCH 488128 [periplasm] -> H+ [cytosol] + SCH 488128 [cytosol]

953. SCH 57871 Glucuronide diffusion extracellular to periplasm
   SCH 57871 Glucuronide [extracellular space] <-> SCH 57871 Glucuronide [periplasm]

954. Glucuronate transport in via proton symport SCH 57871 Glucuronide, periplasmatic
   H+ [periplasm] + SCH 57871 Glucuronide [periplasm] -> H+ [cytosol] + SCH 57871 Glucuronide [cytosol]

955. beta-glucuronidase reaction product export SCH 57871, periplasmatic
   SCH 57871 [cytosol] -> SCH 57871 [periplasm]

956. SCH 57871 diffusion extracellular to periplasm
   SCH 57871 [extracellular space] <-> SCH 57871 [periplasm]

957. selenite diffusion extracellular to periplasm
   selenite [extracellular space] <-> selenite [periplasm]

958. selenate diffusion extracellular to periplasm
   selenate [extracellular space] <-> selenate [periplasm]

959. D-serine diffusion extracellular to periplasm
   D-serine [extracellular space] <-> D-serine [periplasm]

960. d_Serine transport via proton symport, periplasmatic
   H+ [periplasm] + D-serine [periplasm] <-> H+ [cytosol] + D-serine [cytosol]

961. L-serine diffusion extracellular to periplasm
   L-serine [extracellular space] <-> L-serine [periplasm]

962. Major Facilitator (Mfs) Tcdb:2.A.18.8.1, periplasmatic
   H+ [periplasm] + L-serine [periplasm] -> H+ [cytosol] + L-serine [cytosol]

963. Major Facilitator (Mfs) Tcdb:2.A.1.44.1, periplasmatic
   L-serine [periplasm] <-> L-serine [cytosol]

964. Nw 1689 Acyl Glucuronide diffusion extracellular to periplasm
   Nw 1689 Acyl Glucuronide [extracellular space] <-> Nw 1689 Acyl Glucuronide [periplasm]

965. Glucuronate transport in via proton symport Nw 1689 Acyl Glucuronide, periplasmatic
   H+ [periplasm] + Nw 1689 Acyl Glucuronide [periplasm] -> H+ [cytosol] + Nw 1689 Acyl Glucuronide [cytosol]

966. beta-glucuronidase reaction product export Nw 1689 (N-Dealkylated Safinamide), periplasmatic
   Nw 1689 (N-Dealkylated Safinamide) [cytosol] -> Nw 1689 (N-Dealkylated Safinamide) [periplasm]

967. Nw 1689 (N-Dealkylated Safinamide) diffusion extracellular to periplasm
   Nw 1689 (N-Dealkylated Safinamide) [extracellular space] <-> Nw 1689 (N-Dealkylated Safinamide) [periplasm]

968. Sulfathiazole Glucuronide diffusion extracellular to periplasm
   Sulfathiazole Glucuronide [extracellular space] <-> Sulfathiazole Glucuronide [periplasm]

969. Glucuronate transport in via proton symport Sulfathiazole Glucuronide, periplasmatic
   H+ [periplasm] + Sulfathiazole Glucuronide [periplasm] -> H+ [cytosol] + Sulfathiazole Glucuronide [cytosol]

970. beta-glucuronidase reaction product export Sulfathiazole, periplasmatic
   Sulfathiazole [cytosol] -> Sulfathiazole [periplasm]

971. Sulfathiazole diffusion extracellular to periplasm
   Sulfathiazole [extracellular space] <-> Sulfathiazole [periplasm]

972. Siroheme diffusion extracellular to periplasm
   Siroheme [extracellular space] <-> Siroheme [periplasm]

973. Siroheme transport via ABC system, periplasmatic
   ATP [cytosol] + H2O [cytosol] + Siroheme [periplasm] -> ADP [cytosol] + H+ [cytosol] + phosphate [cytosol] + Siroheme [cytosol]

974. simvastatin-acyl-glucuronide diffusion extracellular to periplasm
   simvastatin-acyl-glucuronide [extracellular space] <-> simvastatin-acyl-glucuronide [periplasm]

975. Glucuronate transport in via proton symport simvastatin-acyl-glucuronide, periplasmatic
   H+ [periplasm] + simvastatin-acyl-glucuronide [periplasm] -> H+ [cytosol] + simvastatin-acyl-glucuronide [cytosol]

976. 2-Sulfamoylacetylphenol Glucuronide diffusion extracellular to periplasm
   2-Sulfamoylacetylphenol Glucuronide [extracellular space] <-> 2-Sulfamoylacetylphenol Glucuronide [periplasm]

977. Glucuronate transport in via proton symport 2-Sulfamoylacetylphenol Glucuronide, periplasmatic
   H+ [periplasm] + 2-Sulfamoylacetylphenol Glucuronide [periplasm] -> H+ [cytosol] + 2-Sulfamoylacetylphenol Glucuronide [cytosol]

978. beta-glucuronidase reaction product export 2-Sulfamoylacetylphenol, periplasmatic
   2-Sulfamoylacetylphenol [cytosol] -> 2-Sulfamoylacetylphenol [periplasm]

979. 2-Sulfamoylacetylphenol diffusion extracellular to periplasm
   2-Sulfamoylacetylphenol [extracellular space] <-> 2-Sulfamoylacetylphenol [periplasm]

980. beta-glucuronidase reaction product export simvastatin dihydroxy acid form, periplasmatic
   simvastatin dihydroxy acid form [cytosol] -> simvastatin dihydroxy acid form [periplasm]

981. simvastatin dihydroxy acid form diffusion extracellular to periplasm
   simvastatin dihydroxy acid form [extracellular space] <-> simvastatin dihydroxy acid form [periplasm]

982. SN38 glucuronide diffusion extracellular to periplasm
   SN38 glucuronide [extracellular space] <-> SN38 glucuronide [periplasm]

983. Glucuronate transport in via proton symport SN38 glucuronide, periplasmatic
   H+ [periplasm] + SN38 glucuronide [periplasm] -> H+ [cytosol] + SN38 glucuronide [cytosol]

984. beta-glucuronidase reaction product export SN-38 (active metabolite of irinotecan), periplasmatic
   SN-38 [cytosol] -> SN-38 [periplasm]

985. SN-38 diffusion extracellular to periplasm
   SN-38 [extracellular space] <-> SN-38 [periplasm]

986. sulfate diffusion extracellular to periplasm
   sulfate [extracellular space] <-> sulfate [periplasm]

987. sulfate transport in via proton symport, periplasmatic
   H+ [periplasm] + sulfate [periplasm] <-> H+ [cytosol] + sulfate [cytosol]

988. sulfate transport via ABC system, periplasmatic, EC 3.6.3.25
   ATP [cytosol] + H2O [cytosol] + sulfate [periplasm] -> ADP [cytosol] + H+ [cytosol] + phosphate [cytosol] + sulfate [cytosol]

989. Spermidine diffusion extracellular to periplasm
   Spermidine [extracellular space] <-> Spermidine [periplasm]

990. spermidine transport via ABC system, periplasmatic, EC 3.6.3.31
   ATP [cytosol] + H2O [cytosol] + Spermidine [periplasm] -> ADP [cytosol] + H+ [cytosol] + phosphate [cytosol] + Spermidine [cytosol]

991. Sulfinpyrazone Glucuronide diffusion extracellular to periplasm
   Sulfinpyrazone Glucuronide [extracellular space] <-> Sulfinpyrazone Glucuronide [periplasm]

992. Glucuronate transport in via proton symport Sulfinpyrazone Glucuronide, periplasmatic
   H+ [periplasm] + Sulfinpyrazone Glucuronide [periplasm] -> H+ [cytosol] + Sulfinpyrazone Glucuronide [cytosol]

993. Sulfinpyrazone Sulfone Glucuronide diffusion extracellular to periplasm
   Sulfinpyrazone Sulfone Glucuronide [extracellular space] <-> Sulfinpyrazone Sulfone Glucuronide [periplasm]

994. Glucuronate transport in via proton symport Sulfinpyrazone Sulfone Glucuronide, periplasmatic
   H+ [periplasm] + Sulfinpyrazone Sulfone Glucuronide [periplasm] -> H+ [cytosol] + Sulfinpyrazone Sulfone Glucuronide [cytosol]

995. beta-glucuronidase reaction product export Sulfinpyrazone Sulfone, periplasmatic
   Sulfinpyrazone Sulfone [cytosol] -> Sulfinpyrazone Sulfone [periplasm]

996. Sulfinpyrazone Sulfone diffusion extracellular to periplasm
   Sulfinpyrazone Sulfone [extracellular space] <-> Sulfinpyrazone Sulfone [periplasm]

997. beta-glucuronidase reaction product export Sulfinpyrazone, periplasmatic
   Sulfinpyrazone [cytosol] -> Sulfinpyrazone [periplasm]

998. Sulfinpyrazone diffusion extracellular to periplasm
   Sulfinpyrazone [extracellular space] <-> Sulfinpyrazone [periplasm]

999. Sitagliptin M3 (Ether Glucuronide Conjugate Of A Hydroxylated Derivative) diffusion extracellular to periplasm
   Sitagliptin M3 (Ether Glucuronide Conjugate Of A Hydroxylated Derivative) [extracellular space] <-> Sitagliptin M3 (Ether Glucuronide Conjugate Of A Hydroxylated Derivative) [periplasm]

1000. Glucuronate transport in via proton symport Sitagliptin M3 (Ether Glucuronide Conjugate Of A Hydroxylated Derivative), periplasm... <Preview truncated at 128 characters>
   H+ [periplasm] + Sitagliptin M3 (Ether Glucuronide Conjugate Of A Hydroxylated Derivative) [periplasm] -> H+ [cytosol] + Sitagliptin M3 (Ether Glucuronide Conjugate Of A Hydroxylated Derivative) [cytosol]

1001. Sitagliptin M4 (N-Carbomyl Glucuronide Conjugate) diffusion extracellular to periplasm
   Sitagliptin M4 (N-Carbomyl Glucuronide Conjugate) [extracellular space] <-> Sitagliptin M4 (N-Carbomyl Glucuronide Conjugate) [periplasm]

1002. Glucuronate transport in via proton symport Sitagliptin M4 (N-Carbomyl Glucuronide Conjugate), periplasmatic
   H+ [periplasm] + Sitagliptin M4 (N-Carbomyl Glucuronide Conjugate) [periplasm] -> H+ [cytosol] + Sitagliptin M4 (N-Carbomyl Glucuronide Conjugate) [cytosol]

1003. beta-glucuronidase reaction product export Sitagliptin, periplasmatic
   Sitagliptin [cytosol] -> Sitagliptin [periplasm]

1004. Sitagliptin diffusion extracellular to periplasm
   Sitagliptin [extracellular space] <-> Sitagliptin [periplasm]

1005. Sucrose diffusion extracellular to periplasm
   Sucrose [extracellular space] <-> Sucrose [periplasm]

1006. sucrose transport via PEP:Pyr PTS, periplasmatic
   Phosphoenolpyruvate [cytosol] + Sucrose [periplasm] -> Pyruvate [cytosol] + Sucrose 6-phosphate [cytosol]

1007. sulfoacetate diffusion extracellular to periplasm
   sulfoacetate [extracellular space] <-> sulfoacetate [periplasm]

1008. sulfoacetate transport via ABC system, periplasmatic
   ATP [cytosol] + H2O [cytosol] + sulfoacetate [periplasm] -> ADP [cytosol] + H+ [cytosol] + phosphate [cytosol] + sulfoacetate [cytosol]

1009. S-4-Hydroxywarfarin Glucuronate diffusion extracellular to periplasm
   S-4-Hydroxywarfarin Glucuronate [extracellular space] <-> S-4-Hydroxywarfarin Glucuronate [periplasm]

1010. Glucuronate transport in via proton symport S-4-Hydroxywarfarin Glucuronate, periplasmatic
   S-4-Hydroxywarfarin Glucuronate [periplasm] + H+ [periplasm] -> S-4-Hydroxywarfarin Glucuronate [cytosol] + H+ [cytosol]

1011. beta-glucuronidase reaction product export S-4-Hydroxywarfarin, periplasmatic
   S-4-Hydroxywarfarin [cytosol] -> S-4-Hydroxywarfarin [periplasm]

1012. S-4-Hydroxywarfarin diffusion extracellular to periplasm
   S-4-Hydroxywarfarin [extracellular space] <-> S-4-Hydroxywarfarin [periplasm]

1013. S-6-Hydroxywarfarin Glucuronate diffusion extracellular to periplasm
   S-6-Hydroxywarfarin Glucuronate [extracellular space] <-> S-6-Hydroxywarfarin Glucuronate [periplasm]

1014. Glucuronate transport in via proton symport S-6-Hydroxywarfarin Glucuronate, periplasmatic
   S-6-Hydroxywarfarin Glucuronate [periplasm] + H+ [periplasm] -> S-6-Hydroxywarfarin Glucuronate [cytosol] + H+ [cytosol]

1015. beta-glucuronidase reaction product export S-6-Hydroxywarfarin, periplasmatic
   S-6-Hydroxywarfarin [cytosol] -> S-6-Hydroxywarfarin [periplasm]

1016. S-6-Hydroxywarfarin diffusion extracellular to periplasm
   S-6-Hydroxywarfarin [extracellular space] <-> S-6-Hydroxywarfarin [periplasm]

1017. D-Tagaturonate diffusion extracellular to periplasm
   D-Tagaturonate [extracellular space] <-> D-Tagaturonate [periplasm]

1018. D-Tagaturonate transport via ABC system, periplasmatic
   ATP [cytosol] + H2O [cytosol] + D-Tagaturonate [periplasm] -> ADP [cytosol] + H+ [cytosol] + phosphate [cytosol] + D-Tagaturonate [cytosol]

1019. N-(2-Methyl-3-Chlorophenyl)-Anthranilic Acid diffusion extracellular to periplasm
   N-(2-Methyl-3-Chlorophenyl)-Anthranilic Acid [extracellular space] <-> N-(2-Methyl-3-Chlorophenyl)-Anthranilic Acid [periplasm]

1020. Glucuronate transport in via proton symport N-(2-Methyl-3-Chlorophenyl)-Anthranilic Acid, periplasmatic
   H+ [periplasm] + N-(2-Methyl-3-Chlorophenyl)-Anthranilic Acid [periplasm] -> H+ [cytosol] + N-(2-Methyl-3-Chlorophenyl)-Anthranilic Acid [cytosol]

1021. Taurine diffusion extracellular to periplasm
   Taurine [extracellular space] <-> Taurine [periplasm]

1022. taurine transport via ABC system, periplasmatic, EC 3.6.3.36
   ATP [cytosol] + H2O [cytosol] + Taurine [periplasm] -> ADP [cytosol] + H+ [cytosol] + phosphate [cytosol] + Taurine [cytosol]

1023. Troglitazone Glucuronide diffusion extracellular to periplasm
   Troglitazone Glucuronide [extracellular space] <-> Troglitazone Glucuronide [periplasm]

1024. Glucuronate transport in via proton symport Troglitazone Glucuronide, periplasmatic
   H+ [periplasm] + Troglitazone Glucuronide [periplasm] -> H+ [cytosol] + Troglitazone Glucuronide [cytosol]

1025. beta-glucuronidase reaction product export Troglitazone, periplasmatic
   Troglitazone [cytosol] -> Troglitazone [periplasm]

1026. Troglitazone diffusion extracellular to periplasm
   Troglitazone [extracellular space] <-> Troglitazone [periplasm]

1027. Tetrahydrofolate secretion, periplasmatic
   5,6,7,8-Tetrahydrofolate [cytosol] -> 5,6,7,8-Tetrahydrofolate [periplasm]

1028. 5,6,7,8-Tetrahydrofolate diffusion extracellular to periplasm
   5,6,7,8-Tetrahydrofolate [extracellular space] <-> 5,6,7,8-Tetrahydrofolate [periplasm]

1029. Thiamin diffusion extracellular to periplasm
   Thiamin [extracellular space] <-> Thiamin [periplasm]

1030. thiamine transport via ABC system, periplasmatic
   ATP [cytosol] + H2O [cytosol] + Thiamin [periplasm] -> ADP [cytosol] + H+ [cytosol] + phosphate [cytosol] + Thiamin [cytosol]

1031. Thiamine export via diffusion, periplasmatic
   Thiamin [cytosol] -> Thiamin [periplasm]

1032. L-threonine diffusion extracellular to periplasm
   L-threonine [extracellular space] <-> L-threonine [periplasm]

1033. L-threonine reversible transport via proton symport, periplasmatic
   H+ [periplasm] + L-threonine [periplasm] <-> H+ [cytosol] + L-threonine [cytosol]

1034. beta-glucuronidase reaction product export thiomethyl-sulphoxide-conjugate-acetaminophen, periplasmatic
   thiomethyl-sulphoxide-conjugate-acetaminophen [cytosol] -> thiomethyl-sulphoxide-conjugate-acetaminophen [periplasm]

1035. thiomethyl-sulphoxide-conjugate-acetaminophen diffusion extracellular to periplasm
   thiomethyl-sulphoxide-conjugate-acetaminophen [extracellular space] <-> thiomethyl-sulphoxide-conjugate-acetaminophen [periplasm]

1036. Thymidine diffusion extracellular to periplasm
   Thymidine [extracellular space] <-> Thymidine [periplasm]

1037. Thymidine Transport in via Proton Symport Reversible, periplasmatic
   H+ [periplasm] + Thymidine [periplasm] <-> H+ [cytosol] + Thymidine [cytosol]

1038. Thymidine Transport in via Sodium Symport, periplasmatic
   Sodium [periplasm] + Thymidine [periplasm] -> Sodium [cytosol] + Thymidine [cytosol]

1039. beta-glucuronidase reaction product export Tolfenamic Acid 1A, periplasmatic
   Tolfenamic Acid 1A [cytosol] -> Tolfenamic Acid 1A [periplasm]

1040. Tolfenamic Acid 1A diffusion extracellular to periplasm
   Tolfenamic Acid 1A [extracellular space] <-> Tolfenamic Acid 1A [periplasm]

1041. beta-glucuronidase reaction product export Tolfenamic Acid 1B, periplasmatic
   Tolfenamic Acid 1B [cytosol] -> Tolfenamic Acid 1B [periplasm]

1042. Tolfenamic Acid 1B diffusion extracellular to periplasm
   Tolfenamic Acid 1B [extracellular space] <-> Tolfenamic Acid 1B [periplasm]

1043. beta-glucuronidase reaction product export Tolfenamic Acid 1X, periplasmatic
   Tolfenamic Acid 1X [cytosol] -> Tolfenamic Acid 1X [periplasm]

1044. Tolfenamic Acid 1X diffusion extracellular to periplasm
   Tolfenamic Acid 1X [extracellular space] <-> Tolfenamic Acid 1X [periplasm]

1045. beta-glucuronidase reaction product export Tolfenamic Acid 2A, periplasmatic
   Tolfenamic Acid 2A [cytosol] -> Tolfenamic Acid 2A [periplasm]

1046. Tolfenamic Acid 2A diffusion extracellular to periplasm
   Tolfenamic Acid 2A [extracellular space] <-> Tolfenamic Acid 2A [periplasm]

1047. beta-glucuronidase reaction product export Tolfenamic Acid 2, periplasmatic
   Tolfenamic Acid 2 [cytosol] -> Tolfenamic Acid 2 [periplasm]

1048. Tolfenamic Acid 2 diffusion extracellular to periplasm
   Tolfenamic Acid 2 [extracellular space] <-> Tolfenamic Acid 2 [periplasm]

1049. beta-glucuronidase reaction product export Tolfenamic Acid 3, periplasmatic
   Tolfenamic Acid 3 [cytosol] -> Tolfenamic Acid 3 [periplasm]

1050. Tolfenamic Acid 3 diffusion extracellular to periplasm
   Tolfenamic Acid 3 [extracellular space] <-> Tolfenamic Acid 3 [periplasm]

1051. beta-glucuronidase reaction product export Tolfenamic Acid 4, periplasmatic
   Tolfenamic Acid 4 [cytosol] -> Tolfenamic Acid 4 [periplasm]

1052. Tolfenamic Acid 4 diffusion extracellular to periplasm
   Tolfenamic Acid 4 [extracellular space] <-> Tolfenamic Acid 4 [periplasm]

1053. N-(2-Hydroxymethyl-3-Chlorophenyl)-Anthranilic Acid  diffusion extracellular to periplasm
   N-(2-Hydroxymethyl-3-Chlorophenyl)-Anthranilic Acid [extracellular space] <-> N-(2-Hydroxymethyl-3-Chlorophenyl)-Anthranilic Acid [periplasm]

1054. Glucuronate transport in via proton symport N-(2-Hydroxymethyl-3-Chlorophenyl)-Anthranilic Acid, periplasmatic
   H+ [periplasm] + N-(2-Hydroxymethyl-3-Chlorophenyl)-Anthranilic Acid [periplasm] -> H+ [cytosol] + N-(2-Hydroxymethyl-3-Chlorophenyl)-Anthranilic Acid [cytosol]

1055. N-(2-Hydroxymethyl-3-Chloro-4-Hydroxyphenyl)-Anthranilic Acid  diffusion extracellular to periplasm
   N-(2-Hydroxymethyl-3-Chloro-4-Hydroxyphenyl)-Anthranilic Acid [extracellular space] <-> N-(2-Hydroxymethyl-3-Chloro-4-Hydroxyphenyl)-Anthranilic Acid [periplasm]

1056. Glucuronate transport in via proton symport N-(2-Hydroxymethyl-3-Chloro-4-Hydroxyphenyl)-Anthranilic Acid, periplasmatic
   H+ [periplasm] + N-(2-Hydroxymethyl-3-Chloro-4-Hydroxyphenyl)-Anthranilic Acid [periplasm] -> H+ [cytosol] + N-(2-Hydroxymethyl-3-Chloro-4-Hydroxyphenyl)-Anthranilic Acid [cytosol]

1057. N-(2-Formyl-3-Chlorophenyl) Anthranilic Acid  diffusion extracellular to periplasm
   N-(2-Formyl-3-Chlorophenyl) Anthranilic Acid [extracellular space] <-> N-(2-Formyl-3-Chlorophenyl) Anthranilic Acid [periplasm]

1058. Glucuronate transport in via proton symport N-(2-Formyl-3-Chlorophenyl) Anthranilic Acid, periplasmatic
   H+ [periplasm] + N-(2-Formyl-3-Chlorophenyl) Anthranilic Acid [periplasm] -> H+ [cytosol] + N-(2-Formyl-3-Chlorophenyl) Anthranilic Acid [cytosol]

1059. Tolfenamic Acid M4A diffusion extracellular to periplasm
   Tolfenamic Acid M4A [extracellular space] <-> Tolfenamic Acid M4A [periplasm]

1060. Glucuronate transport in via proton symport Tolfenamic Acid M4A, periplasmatic
   H+ [periplasm] + Tolfenamic Acid M4A [periplasm] -> H+ [cytosol] + Tolfenamic Acid M4A [cytosol]

1061. N-(2-Methyl-3- Chloro-4-Hydroxyphenyl)-Anthranilic Acid  diffusion extracellular to periplasm
   N-(2-Methyl-3- Chloro-4-Hydroxyphenyl)-Anthranilic Acid [extracellular space] <-> N-(2-Methyl-3- Chloro-4-Hydroxyphenyl)-Anthranilic Acid [periplasm]

1062. Glucuronate transport in via proton symport N-(2-Methyl-3- Chloro-4-Hydroxyphenyl)-Anthranilic Acid, periplasmatic
   H+ [periplasm] + N-(2-Methyl-3- Chloro-4-Hydroxyphenyl)-Anthranilic Acid [periplasm] -> H+ [cytosol] + N-(2-Methyl-3- Chloro-4-Hydroxyphenyl)-Anthranilic Acid [cytosol]

1063. Tolfenamic Acid M5A diffusion extracellular to periplasm
   Tolfenamic Acid M5A [extracellular space] <-> Tolfenamic Acid M5A [periplasm]

1064. Glucuronate transport in via proton symport Tolfenamic Acid M5A, periplasmatic
   H+ [periplasm] + Tolfenamic Acid M5A [periplasm] -> H+ [cytosol] + Tolfenamic Acid M5A [cytosol]

1065. Tolfenamic Acid M5B diffusion extracellular to periplasm
   Tolfenamic Acid M5B [extracellular space] <-> Tolfenamic Acid M5B [periplasm]

1066. Glucuronate transport in via proton symport Tolfenamic Acid M5B, periplasmatic
   H+ [periplasm] + Tolfenamic Acid M5B [periplasm] -> H+ [cytosol] + Tolfenamic Acid M5B [cytosol]

1067. N-(2-Methyl-3-Chloro-5-Hydroxyphenyl)-Anthranilic Acid  diffusion extracellular to periplasm
   N-(2-Methyl-3-Chloro-5-Hydroxyphenyl)-Anthranilic Acid [extracellular space] <-> N-(2-Methyl-3-Chloro-5-Hydroxyphenyl)-Anthranilic Acid [periplasm]

1068. Glucuronate transport in via proton symport N-(2-Methyl-3-Chloro-5-Hydroxyphenyl)-Anthranilic Acid, periplasmatic
   H+ [periplasm] + N-(2-Methyl-3-Chloro-5-Hydroxyphenyl)-Anthranilic Acid [periplasm] -> H+ [cytosol] + N-(2-Methyl-3-Chloro-5-Hydroxyphenyl)-Anthranilic Acid [cytosol]

1069. beta-glucuronidase reaction product export N-(2-Methyl-3-Chloro-5-Hydroxyphenyl)-Anthranilic Acid, periplasmatic
   N-(2-Methyl-3-Chloro-5-Hydroxyphenyl)-Anthranilic Acid [cytosol] -> N-(2-Methyl-3-Chloro-5-Hydroxyphenyl)-Anthranilic Acid [periplasm]

1070. N-(2-Carboxy-3-Chlorophenyl)-Anthranilic Acid  diffusion extracellular to periplasm
   N-(2-Carboxy-3-Chlorophenyl)-Anthranilic Acid [extracellular space] <-> N-(2-Carboxy-3-Chlorophenyl)-Anthranilic Acid [periplasm]

1071. Glucuronate transport in via proton symport N-(2-Carboxy-3-Chlorophenyl)-Anthranilic Acid, periplasmatic
   H+ [periplasm] + N-(2-Carboxy-3-Chlorophenyl)-Anthranilic Acid [periplasm] -> H+ [cytosol] + N-(2-Carboxy-3-Chlorophenyl)-Anthranilic Acid [cytosol]

1072. N-(2-Methyl-3-Chloro-4-Metoxyphenyl)-Anthranilic Acid  diffusion extracellular to periplasm
   N-(2-Methyl-3-Chloro-4-Metoxyphenyl)-Anthranilic Acid [extracellular space] <-> N-(2-Methyl-3-Chloro-4-Metoxyphenyl)-Anthranilic Acid [periplasm]

1073. Glucuronate transport in via proton symport N-(2-Methyl-3-Chloro-4-Metoxyphenyl)-Anthranilic Acid, periplasmatic
   H+ [periplasm] + N-(2-Methyl-3-Chloro-4-Metoxyphenyl)-Anthranilic Acid [periplasm] -> H+ [cytosol] + N-(2-Methyl-3-Chloro-4-Metoxyphenyl)-Anthranilic Acid [cytosol]

1074. beta-glucuronidase reaction product export Tolfenamic Acid, periplasmatic
   Tolfenamic Acid [cytosol] -> Tolfenamic Acid [periplasm]

1075. Tolfenamic Acid diffusion extracellular to periplasm
   Tolfenamic Acid [extracellular space] <-> Tolfenamic Acid [periplasm]

1076. Telmisartan Glucuronide diffusion extracellular to periplasm
   Telmisartan Glucuronide [extracellular space] <-> Telmisartan Glucuronide [periplasm]

1077. Glucuronate transport in via proton symport Telmisartan Glucuronide, periplasmatic
   H+ [periplasm] + Telmisartan Glucuronide [periplasm] -> H+ [cytosol] + Telmisartan Glucuronide [cytosol]

1078. beta-glucuronidase reaction product export Telmisartan, periplasmatic
   Telmisartan [cytosol] -> Telmisartan [periplasm]

1079. Telmisartan diffusion extracellular to periplasm
   Telmisartan [extracellular space] <-> Telmisartan [periplasm]

1080. beta-glucuronidase reaction product export thiomethyl-conjugate-acetaminophen, periplasmatic
   thiomethyl-conjugate-acetaminophen [cytosol] -> thiomethyl-conjugate-acetaminophen [periplasm]

1081. thiomethyl-conjugate-acetaminophen diffusion extracellular to periplasm
   thiomethyl-conjugate-acetaminophen [extracellular space] <-> thiomethyl-conjugate-acetaminophen [periplasm]

1082. Trimethylamine N-oxide diffusion extracellular to periplasm
   Trimethylamine N-oxide [extracellular space] <-> Trimethylamine N-oxide [periplasm]

1083. trimethylamine diffusion extracellular to periplasm
   trimethylamine [extracellular space] <-> trimethylamine [periplasm]

1084. Tolcapone N-Acetyl Amino Glucuronide diffusion extracellular to periplasm
   Tolcapone N-Acetyl Amino Glucuronide [extracellular space] <-> Tolcapone N-Acetyl Amino Glucuronide [periplasm]

1085. Glucuronate transport in via proton symport Tolcapone N-Acetyl Amino Glucuronide, periplasmatic
   H+ [periplasm] + Tolcapone N-Acetyl Amino Glucuronide [periplasm] -> H+ [cytosol] + Tolcapone N-Acetyl Amino Glucuronide [cytosol]

1086. beta-glucuronidase reaction product export Tolcapone N-Acetyl Amino Metabolite, periplasmatic
   Tolcapone N-Acetyl Amino Metabolite [cytosol] -> Tolcapone N-Acetyl Amino Metabolite [periplasm]

1087. Tolcapone N-Acetyl Amino Metabolite diffusion extracellular to periplasm
   Tolcapone N-Acetyl Amino Metabolite [extracellular space] <-> Tolcapone N-Acetyl Amino Metabolite [periplasm]

1088. Tolcapone Amine Glucuronide diffusion extracellular to periplasm
   Tolcapone Amine Glucuronide [extracellular space] <-> Tolcapone Amine Glucuronide [periplasm]

1089. Glucuronate transport in via proton symport Tolcapone Amine Glucuronide, periplasmatic
   H+ [periplasm] + Tolcapone Amine Glucuronide [periplasm] -> H+ [cytosol] + Tolcapone Amine Glucuronide [cytosol]

1090. beta-glucuronidase reaction product export Tolcapone Amine Derivative, periplasmatic
   Tolcapone Amine Derivative [cytosol] -> Tolcapone Amine Derivative [periplasm]

1091. Tolcapone Amine Derivative diffusion extracellular to periplasm
   Tolcapone Amine Derivative [extracellular space] <-> Tolcapone Amine Derivative [periplasm]

1092. Tolcapone 3-Beta-D-Glucuronide diffusion extracellular to periplasm
   Tolcapone 3-Beta-D-Glucuronide [extracellular space] <-> Tolcapone 3-Beta-D-Glucuronide [periplasm]

1093. Glucuronate transport in via proton symport Tolcapone 3-Beta-D-Glucuronide, periplasmatic
   H+ [periplasm] + Tolcapone 3-Beta-D-Glucuronide [periplasm] -> H+ [cytosol] + Tolcapone 3-Beta-D-Glucuronide [cytosol]

1094. beta-glucuronidase reaction product export Tolcapone?Ñ?è, periplasmatic
   Tolcapone [cytosol] -> Tolcapone [periplasm]

1095. Tolcapone?Ñ?è diffusion extracellular to periplasm
   Tolcapone [extracellular space] <-> Tolcapone [periplasm]

1096. beta-glucuronidase reaction product export Tempol Hydroxylamine, periplasmatic
   Tempol Hydroxylamine [cytosol] -> Tempol Hydroxylamine [periplasm]

1097. Tempol Hydroxylamine diffusion extracellular to periplasm
   Tempol Hydroxylamine [extracellular space] <-> Tempol Hydroxylamine [periplasm]

1098. Tempol 1-O-Glucuronide And 4-O-Glucoside diffusion extracellular to periplasm
   Tempol 1-O-Glucuronide And 4-O-Glucoside [extracellular space] <-> Tempol 1-O-Glucuronide And 4-O-Glucoside [periplasm]

1099. Glucuronate transport in via proton symport Tempol 1-O-Glucuronide And 4-O-Glucoside, periplasmatic
   H+ [periplasm] + Tempol 1-O-Glucuronide And 4-O-Glucoside [periplasm] -> H+ [cytosol] + Tempol 1-O-Glucuronide And 4-O-Glucoside [cytosol]

1100. Tempol 4-O-Glucuronide diffusion extracellular to periplasm
   Tempol 4-O-Glucuronide [extracellular space] <-> Tempol 4-O-Glucuronide [periplasm]

1101. Glucuronate transport in via proton symport Tempol 4-O-Glucuronide, periplasmatic
   H+ [periplasm] + Tempol 4-O-Glucuronide [periplasm] -> H+ [cytosol] + Tempol 4-O-Glucuronide [cytosol]

1102. beta-glucuronidase reaction product export Tempol 4-O-Glucoside, periplasmatic
   Tempol 4-O-Glucoside [cytosol] -> Tempol 4-O-Glucoside [periplasm]

1103. Tempol 4-O-Glucoside diffusion extracellular to periplasm
   Tempol 4-O-Glucoside [extracellular space] <-> Tempol 4-O-Glucoside [periplasm]

1104. Trehalose diffusion extracellular to periplasm
   Trehalose [extracellular space] <-> Trehalose [periplasm]

1105. trehalose transport via PEP:Pyr PTS, periplasmatic, EC 2.7.1.69
   Phosphoenolpyruvate [cytosol] + Trehalose [periplasm] -> Pyruvate [cytosol] + alpha,alpha-Trehalose 6-phosphate [cytosol]

1106. L-tryptophan diffusion extracellular to periplasm
   L-tryptophan [extracellular space] <-> L-tryptophan [periplasm]

1107. L-tryptophan reversible transport via proton symport, periplasmatic
   H+ [periplasm] + L-tryptophan [periplasm] <-> H+ [cytosol] + L-tryptophan [cytosol]

1108. thiomethyl-sulphoxide-acetaminophen-glucuronide diffusion extracellular to periplasm
   thiomethyl-sulphoxide-acetaminophen-glucuronide [extracellular space] <-> thiomethyl-sulphoxide-acetaminophen-glucuronide [periplasm]

1109. Glucuronate transport in via proton symport thiomethyl-sulphoxide-acetaminophen-glucuronide, periplasmatic
   H+ [periplasm] + thiomethyl-sulphoxide-acetaminophen-glucuronide [periplasm] -> H+ [cytosol] + thiomethyl-sulphoxide-acetaminophen-glucuronide [cytosol]

1110. thiosulfate(2-) diffusion extracellular to periplasm
   thiosulfate(2-) [extracellular space] <-> thiosulfate(2-) [periplasm]

1111. thiosulfate transport via ABC system, periplasmatic, EC 3.6.3.25
   ATP [cytosol] + H2O [cytosol] + thiosulfate(2-) [periplasm] -> ADP [cytosol] + H+ [cytosol] + phosphate [cytosol] + thiosulfate(2-) [cytosol]

1112. tetradecanoate (n-C14:0) diffusion extracellular to periplasm
   tetradecanoate (n-C14:0) [extracellular space] <-> tetradecanoate (n-C14:0) [periplasm]

1113. Tetradecanoate transport via proton symport, periplasmatic
   H+ [periplasm] + tetradecanoate (n-C14:0) [periplasm] -> H+ [cytosol] + tetradecanoate (n-C14:0) [cytosol]

1114. L-tyrosine diffusion extracellular to periplasm
   L-tyrosine [extracellular space] <-> L-tyrosine [periplasm]

1115. L-tyrosine reversible transport via proton symport, periplasmatic
   H+ [periplasm] + L-tyrosine [periplasm] <-> H+ [cytosol] + L-tyrosine [cytosol]

1116. uracil diffusion extracellular to periplasm
   uracil [extracellular space] <-> uracil [periplasm]

1117. uracil transport in via proton symport, periplasmatic
   H+ [periplasm] + uracil [periplasm] -> H+ [cytosol] + uracil [cytosol]

1118. Uridine diffusion extracellular to periplasm
   Uridine [extracellular space] <-> Uridine [periplasm]

1119. Uridine Transport in via Proton Symport Reversible, periplasmatic
   H+ [periplasm] + Uridine [periplasm] <-> H+ [cytosol] + Uridine [cytosol]

1120. Uridine Transport in via Sodium Symport, periplasmatic
   Sodium [periplasm] + Uridine [periplasm] -> Sodium [cytosol] + Uridine [cytosol]

1121. L-valine diffusion extracellular to periplasm
   L-valine [extracellular space] <-> L-valine [periplasm]

1122. L-valine transport via ABC system, periplasmatic
   ATP [cytosol] + H2O [cytosol] + L-valine [periplasm] -> ADP [cytosol] + H+ [cytosol] + phosphate [cytosol] + L-valine [cytosol]

1123. L-valine reversible transport via proton symport, periplasmatic
   H+ [periplasm] + L-valine [periplasm] <-> H+ [cytosol] + L-valine [cytosol]

1124. Xanthine diffusion extracellular to periplasm
   Xanthine [extracellular space] <-> Xanthine [periplasm]

1125. xanthine transport in via proton symport, periplasmatic
   H+ [periplasm] + Xanthine [periplasm] -> H+ [cytosol] + Xanthine [cytosol]

1126. xanthosine diffusion extracellular to periplasm
   xanthosine [extracellular space] <-> xanthosine [periplasm]

1127. Xanthosine transport via proton symport (periplasm), periplasmatic
   H+ [periplasm] + xanthosine [periplasm] <-> H+ [cytosol] + xanthosine [cytosol]

1128. aldehydo-D-xylose diffusion extracellular to periplasm
   aldehydo-D-xylose [extracellular space] <-> aldehydo-D-xylose [periplasm]

1129. D-xylose transport via ABC system, periplasmatic
   ATP [cytosol] + H2O [cytosol] + aldehydo-D-xylose [periplasm] -> ADP [cytosol] + H+ [cytosol] + phosphate [cytosol] + aldehydo-D-xylose [cytosol]

1130. D-Xylose Reversible Transport, periplasmatic
   aldehydo-D-xylose [periplasm] <-> aldehydo-D-xylose [cytosol]

1131. Zinc diffusion extracellular to periplasm
   Zinc [extracellular space] <-> Zinc [periplasm]

1132. zinc transport via ABC system, periplasmatic, EC 3.6.3.5
   ATP [cytosol] + H2O [cytosol] + Zinc [periplasm] -> ADP [cytosol] + H+ [cytosol] + phosphate [cytosol] + Zinc [cytosol]

Subsystem: Transport, periplasmatic